A KEGG organism pathway
Organism: Stutzerimonas stutzeri A1501 (Prokaryotes > Bacteria > other Gammaproteobacteria > Stutzerimonas)
The steps and any description are KEGG's general ones. This genome's genes are matched to them by orthology.

## Reaction sequence 1
1. Pyruvate + Thiamin diphosphate => 2-(alpha-Hydroxyethyl)thiamine diphosphate. Pyruvate + Thiamin diphosphate <=> 2-(alpha-Hydroxyethyl)thiamine diphosphate + CO2 (R00014, EC 1.2.4.1). Catalysed by pyruvate dehydrogenase E1 component: aceE (PST_3852).
2. 2-(alpha-Hydroxyethyl)thiamine diphosphate + Enzyme N6-(lipoyl)lysine <=> [Dihydrolipoyllysine-residue acetyltransferase] S-acetyldihydrolipoyllysine + Thiamin diphosphate (R03270, EC 1.2.4.1). Catalysed by pyruvate dehydrogenase E1 component: aceE.
3. [Dihydrolipoyllysine-residue acetyltransferase] S-acetyldihydrolipoyllysine <=> Acetyl-CoA + Enzyme N6-(dihydrolipoyl)lysine. Acetyl-CoA + Enzyme N6-(dihydrolipoyl)lysine <=> CoA + [Dihydrolipoyllysine-residue acetyltransferase] S-acetyldihydrolipoyllysine (R02569, EC 2.3.1.12). Catalysed by pyruvate dehydrogenase E2 component (dihydrolipoyllysine-residue acetyltransferase): aceF (PST_3853).
- Alternative to steps 1-3: Pyruvate => Acetyl-CoA. Pyruvate + CoA + NAD+ <=> Acetyl-CoA + CO2 + NADH + H+ (R00209, EC 1.2.1.104). Catalysed by pyruvate dehydrogenase E1 component: aceE; dihydrolipoyl dehydrogenase: lpdG (PST_1877); pyruvate dehydrogenase E2 component (dihydrolipoyllysine-residue acetyltransferase): aceF.
4. Enzyme N6-(dihydrolipoyl)lysine <=> Enzyme N6-(lipoyl)lysine. Enzyme N6-(dihydrolipoyl)lysine + NAD+ <=> Enzyme N6-(lipoyl)lysine + NADH + H+ (R07618, EC 1.8.1.4). Catalysed by dihydrolipoyl dehydrogenase: lpdG.

## Reaction sequence 2
1. Acetyl-CoA <=> Acetyl phosphate. Acetyl-CoA + Orthophosphate <=> CoA + Acetyl phosphate (R00230, EC 2.3.1.8). Catalysed by phosphate acetyltransferase: PST_0690; phosphate acetyltransferase: pta (PST_1126).
2. Acetyl phosphate <=> Acetate. ATP + Acetate <=> ADP + Acetyl phosphate (R00315, EC 2.7.2.1). Catalysed by acetate kinase: tdcD (PST_0689), PST_1127.

## Reaction sequence 3 (genes listed for only part of it)
1. Phosphoenolpyruvate => Oxaloacetate. Orthophosphate + Oxaloacetate <=> H2O + Phosphoenolpyruvate + CO2 (R00345, EC 4.1.1.31). Catalysed by phosphoenolpyruvate carboxylase: ppc (PST_2745).
2. Oxaloacetate <=> (S)-Malate. Reaction R00343. No gene is listed for this step.
3. (S)-Malate <=> Pyruvate + CO2. (S)-Malate + NADP+ <=> Pyruvate + CO2 + NADPH + H+ (R00216, EC 1.1.1.40). Catalysed by malate dehydrogenase (oxaloacetate-decarboxylating)(NADP+): maeB (PST_0550).
4. Pyruvate <=> Phosphoenolpyruvate. Reaction R00206. No gene is listed for this step.

## Further reactions
- Pyruvate <=> Phosphoenolpyruvate. ATP + Pyruvate + H2O <=> AMP + Phosphoenolpyruvate + Orthophosphate (R00199, EC 2.7.9.2). Catalysed by pyruvate, water dikinase: ppsA (PST_2039).
- Phosphoenolpyruvate => Pyruvate. ATP + Pyruvate <=> ADP + Phosphoenolpyruvate (R00200, EC 2.7.1.40). Catalysed by pyruvate kinase: pykA (PST_1150), pykF (PST_3118), PST_3406.
- Acetate <=> Acetyl adenylate. ATP + Acetate <=> Diphosphate + Acetyl adenylate (R00316, EC 6.2.1.1). Catalysed by acetyl-CoA synthetase: acsA (PST_1723).
- Acetyl adenylate <=> Acetyl-CoA. Acetyl adenylate + CoA <=> AMP + Acetyl-CoA (R00236, EC 6.2.1.1). Catalysed by acetyl-CoA synthetase: acsA.
- Acetyl-CoA => Acetoacetyl-CoA. 2 Acetyl-CoA <=> CoA + Acetoacetyl-CoA (R00238, EC 2.3.1.9). Catalysed by acetyl-CoA C-acetyltransferase: phaA (PST_0684), fadAx (PST_1916), PST_3220.
- Acetyl-CoA => (R)-2-Hydroxybutane-1,2,4-tricarboxylate. Acetyl-CoA + H2O + 2-Oxoglutarate <=> (R)-2-Hydroxybutane-1,2,4-tricarboxylate + CoA (R00271, EC 2.3.3.14). Catalysed by homocitrate synthase NifV: nifV (PST_1352).
- Acetyl-CoA => (S)-Malate. (S)-Malate + CoA <=> Acetyl-CoA + H2O + Glyoxylate (R00472, EC 2.3.3.9). Catalysed by malate synthase: PST_0435, PST_3898.
- Pyruvate => Oxaloacetate. ATP + Pyruvate + HCO3- <=> ADP + Orthophosphate + Oxaloacetate (R00344, EC 6.4.1.1). Catalysed by pyruvate carboxylase subunit A: accC-2 (PST_0186); pyruvate carboxylase subunit B: oadA (PST_0187).
- Oxaloacetate => Pyruvate. Oxaloacetate <=> Pyruvate + CO2 (R00217, EC 4.1.1.112). Catalysed by oxaloacetate decarboxylase: bcpA (PST_3733).
- Pyruvate => Acetate. Pyruvate + Ubiquinone + H2O <=> Acetate + Ubiquinol + CO2 (R03145, EC 1.2.5.1). Catalysed by pyruvate dehydrogenase (quinone): poxB (PST_2129).
- Acetate <=> Acetyl-CoA. Succinyl-CoA + Acetate <=> Acetyl-CoA + Succinate (R10343, EC 2.8.3.18). Catalysed by succinyl-CoA:acetate CoA-transferase: PST_2797.
- Acetyl-CoA => Malonyl-CoA. ATP + Acetyl-CoA + HCO3- <=> ADP + Orthophosphate + Malonyl-CoA (R00742, EC 6.4.1.2). Catalysed by acetyl-CoA carboxylase, biotin carboxylase subunit: accC (PST_3274); acetyl-CoA carboxylase carboxyl transferase subunit alpha: accA (PST_1553); acetyl-CoA carboxylase carboxyl transferase subunit beta: accD (PST_1780); acetyl-CoA carboxylase biotin carboxyl carrier protein: accB (PST_3273).
- Acetyl-CoA => alpha-Isopropylmalate. alpha-Isopropylmalate + CoA <=> Acetyl-CoA + 3-Methyl-2-oxobutanoic acid + H2O (R01213, EC 2.3.3.13). Catalysed by 2-isopropylmalate synthase: leuA (PST_3016), PST_3240.
- (R)-Lactate => Pyruvate. (R)-Lactate + Acceptor <=> Pyruvate + Reduced acceptor (R00297, EC 1.1.99.6). Catalysed by D-lactate dehydrogenase: PST_3340.
- (R)-Lactate <=> Pyruvate. (R)-Lactate + NAD+ <=> Pyruvate + NADH + H+ (R00704, EC 1.1.1.28). Catalysed by D-lactate dehydrogenase: ldhA (PST_0207).
- Oxaloacetate <=> Phosphoenolpyruvate. ATP + Oxaloacetate <=> ADP + Phosphoenolpyruvate + CO2 (R00341, EC 4.1.1.49). Catalysed by phosphoenolpyruvate carboxykinase (ATP): pckA (PST_0293).
- Phosphoenolpyruvate => Pyruvate. Nucleoside triphosphate + Pyruvate <=> NDP + Phosphoenolpyruvate (R02320, EC 2.7.1.40). Catalysed by pyruvate kinase: pykA, pykF, PST_3406.
- Oxaloacetate => Pyruvate. Oxaloacetate + 2 Sodium cation <=> Pyruvate + CO2 + 2 Sodium cation (R12212, EC 7.2.4.2). Catalysed by oxaloacetate decarboxylase (Na+ extruding) subunit alpha: PST_1377; carboxybiotin decarboxylase: PST_1378.
- (S)-Malate <=> Fumarate. (S)-Malate <=> Fumarate + H2O (R01082, EC 4.2.1.2). Catalysed by fumarate hydratase, class I: PST_1147; fumarate hydratase, class II: fumC-2 (PST_1683).
- (S)-Malate <=> Oxaloacetate. (S)-Malate + FAD <=> Oxaloacetate + FADH2 (R01257, EC 1.1.5.4). Catalysed by malate dehydrogenase (quinone): mqoB (PST_1102).
- Ethanol <=> Acetaldehyde. Ethanol + NADP+ <=> Acetaldehyde + NADPH + H+ (R00746, EC 1.1.1.2). Catalysed by alcohol dehydrogenase (NADP+): PST_3017.
- Acetaldehyde <=> Acetate. Acetaldehyde + NAD+ + H2O <=> Acetate + NADH + H+ (R00710, EC 1.2.1.3). Catalysed by alcohol / (R,R)-butanediol / aldehyde dehydrogenase: PST_3803.
- Acetaldehyde <=> Acetate. Acetaldehyde + NADP+ + H2O <=> Acetate + NADPH + H+ (R00711, EC 1.2.1.-). Catalysed by aldehyde dehydrogenase: PST_2071, PST_3679.
- Ethanol <=> Acetaldehyde. Ethanol + NAD+ <=> Acetaldehyde + NADH + H+ (R00754, EC 1.1.1.1). Catalysed by S-(hydroxymethyl)glutathione dehydrogenase / alcohol dehydrogenase: adhC (PST_1563); alcohol dehydrogenase, propanol-preferring: adhA (PST_4153); alcohol / (R,R)-butanediol / aldehyde dehydrogenase: PST_3803.
- (R)-S-Lactoylglutathione => (R)-Lactate. (R)-S-Lactoylglutathione + H2O <=> Glutathione + (R)-Lactate (R01736, EC 3.1.2.6). Catalysed by hydroxyacylglutathione hydrolase: PST_1121, gloB (PST_2254).
- (R)-Lactaldehyde <=> Methylglyoxal. (R)-Lactaldehyde + NAD+ <=> Methylglyoxal + NADH + H+ (R02527, EC 1.1.1.79). Catalysed by glyoxylate/hydroxypyruvate reductase: PST_1590.
- (R)-S-Lactoylglutathione <=> Methylglyoxal. (R)-S-Lactoylglutathione <=> Glutathione + Methylglyoxal (R02530, EC 4.4.1.5). Catalysed by lactoylglutathione lyase: gloA1 (PST_1204).
- Ethanol <=> Acetaldehyde. Ethanol + 2 Ferricytochrome c <=> 2 Ferrocytochrome c + Acetaldehyde + 2 H+ (R05198, EC 1.1.2.8). Catalysed by alcohol dehydrogenase (cytochrome c): PST_2265, PST_2270.

## Other genes on the map
- PST_0400: fumarylacetoacetate hydrolase family protein [K29029; EC 5.3.2.2]

Name of this pathway: Pyruvate metabolism - Stutzerimonas stutzeri A1501
KEGG pathway psa00620
Class: Metabolism > Carbohydrate metabolism

## Modules complete in this genome
- Phosphate acetyltransferase-acetate kinase pathway, acetyl-CoA => acetate (M00579)
- Pyruvate oxidation, pyruvate => acetyl-CoA (M00307)
